Pathway: Propanoate metabolism - Pseudomonas alvandae B21-020
KEGG pathway pcas00640
Organism: Pseudomonas alvandae B21-020 (Prokaryotes > Bacteria > other Gammaproteobacteria > Pseudomonas)
The steps and any description are KEGG's general ones. This genome's genes are matched to them by orthology.
Class: Metabolism > Carbohydrate metabolism

## Methylcitrate cycle (module M00982, complete in this genome)
1) Oxaloacetate + Propanoyl-CoA <=> 2-Methylcitrate. 2-Methylcitrate + CoA <=> Propanoyl-CoA + Oxaloacetate + H2O (R00931, EC 2.3.3.5). Catalysed by 2-methylcitrate synthase: prpC (LOY40_08770).
2) 2-Methylcitrate => 2-Methyl-trans-aconitate. 2-Methylcitrate <=> 2-Methyl-trans-aconitate + H2O (R11263, EC 4.2.1.117). Catalysed by 2-methylcitrate dehydratase (2-methyl-trans-aconitate forming): acnD (LOY40_08775).
3) 2-Methyl-trans-aconitate <=> (Z)-But-2-ene-1,2,3-tricarboxylate (R11264, EC 5.3.3.-). Catalysed by 2-methylaconitate isomerase: prpF (LOY40_08780).
* Alternative to steps 2-3: 2-Methylcitrate => (Z)-But-2-ene-1,2,3-tricarboxylate. 2-Methylcitrate <=> (Z)-But-2-ene-1,2,3-tricarboxylate + H2O (R04424, EC 4.2.1.79). Catalysed by 2-methylcitrate dehydratase: LOY40_16245.
4) (Z)-But-2-ene-1,2,3-tricarboxylate <=> (2S,3R)-3-Hydroxybutane-1,2,3-tricarboxylate. (2S,3R)-3-Hydroxybutane-1,2,3-tricarboxylate <=> (Z)-But-2-ene-1,2,3-tricarboxylate + H2O (R04425, EC 4.2.1.99). Catalysed by aconitate hydratase 2 / 2-methylisocitrate dehydratase: acnB (LOY40_11750).
5) (2S,3R)-3-Hydroxybutane-1,2,3-tricarboxylate <=> Succinate. (2S,3R)-3-Hydroxybutane-1,2,3-tricarboxylate <=> Pyruvate + Succinate (R00409, EC 4.1.3.30). Catalysed by methylisocitrate lyase: prpB (LOY40_08765).
6) Succinate => Fumarate. Quinone + Succinate <=> Hydroquinone + Fumarate (R02164, EC 1.3.5.1). Catalysed by succinate dehydrogenase flavoprotein subunit: sdhA (LOY40_07830); succinate dehydrogenase iron-sulfur subunit: LOY40_07835; succinate dehydrogenase cytochrome b subunit: sdhC (LOY40_07820); succinate dehydrogenase membrane anchor subunit: sdhD (LOY40_07825).
7) Fumarate => (S)-Malate. (S)-Malate <=> Fumarate + H2O (R01082, EC 4.2.1.2). Catalysed by fumarate hydratase, class I: LOY40_05770; fumarate hydratase, class II: LOY40_20610.
8) (S)-Malate => Oxaloacetate. (S)-Malate + Quinone <=> Oxaloacetate + Hydroquinone (R00361, EC 1.1.5.4). Catalysed by malate dehydrogenase (quinone): mqo (LOY40_14615), mqo (LOY40_24045).

## Further reactions
* Propanoyl-CoA <=> Propenoyl-CoA. Electron-transferring flavoprotein + Propanoyl-CoA <=> Reduced electron-transferring flavoprotein + Propenoyl-CoA (R04432, EC 1.3.8.1). Catalysed by butyryl-CoA dehydrogenase: LOY40_14180.
* Propenoyl-CoA <=> 3-Hydroxypropionyl-CoA. 3-Hydroxypropionyl-CoA <=> Propenoyl-CoA + H2O (R03045, EC 4.2.1.17). Catalysed by enoyl-CoA hydratase: LOY40_14185; 3-hydroxyacyl-CoA dehydrogenase / enoyl-CoA hydratase / 3-hydroxybutyryl-CoA epimerase: LOY40_08510; 3-hydroxyacyl-CoA dehydrogenase / enoyl-CoA hydratase / 3-hydroxybutyryl-CoA epimerase / enoyl-CoA isomerase: fadB (LOY40_09305).
* 3-Oxopropanoate => Acetyl-CoA. 3-Oxopropanoate + CoA + NAD+ <=> Acetyl-CoA + CO2 + NADH + H+ (R00705, EC 1.2.1.18, 1.2.1.27). Catalysed by malonate-semialdehyde dehydrogenase (acetylating) / methylmalonate-semialdehyde dehydrogenase: LOY40_03595, LOY40_03660, LOY40_11485.
* 3-Oxopropanoate => Acetyl-CoA. 3-Oxopropanoate + CoA + NADP+ <=> Acetyl-CoA + CO2 + NADPH + H+ (R00706, EC 1.2.1.18). Catalysed by malonate-semialdehyde dehydrogenase (acetylating) / methylmalonate-semialdehyde dehydrogenase: LOY40_03595, LOY40_03660, LOY40_11485.
* Propanoyl-CoA <=> Propionyladenylate. Propionyladenylate + CoA <=> AMP + Propanoyl-CoA (R00926, EC 6.2.1.1). Catalysed by acetyl-CoA synthetase: LOY40_14165, acs (LOY40_06625), acs (LOY40_24570).
* Propionyladenylate <=> Propanoate. ATP + Propanoate <=> Diphosphate + Propionyladenylate (R01354, EC 6.2.1.1). Catalysed by acetyl-CoA synthetase: LOY40_14165, acs.
* Propanoyl phosphate <=> Propanoyl-CoA. Propanoyl-CoA + Orthophosphate <=> Propanoyl phosphate + CoA (R00921, EC 2.3.1.8). Catalysed by phosphate acetyltransferase: pta (LOY40_04525).
* Thiamin diphosphate + 2-Oxobutanoate => 2-(alpha-Hydroxypropyl)thiamine diphosphate. 2-Oxobutanoate + Thiamin diphosphate <=> 2-(alpha-Hydroxypropyl)thiamine diphosphate + CO2 (R10996, EC 1.2.4.4). Catalysed by 2-oxoisovalerate dehydrogenase E1 component subunit alpha: LOY40_10910; 2-oxoisovalerate dehydrogenase E1 component subunit beta: LOY40_10905.
* 2-(alpha-Hydroxypropyl)thiamine diphosphate + Enzyme N6-(lipoyl)lysine <=> Enzyme N6-(S-propyldihydrolipoyl)lysine + Thiamin diphosphate (R10997, EC 1.2.4.4). Catalysed by 2-oxoisovalerate dehydrogenase E1 component subunit alpha: LOY40_10910; 2-oxoisovalerate dehydrogenase E1 component subunit beta: LOY40_10905.
* Enzyme N6-(S-propyldihydrolipoyl)lysine => Enzyme N6-(dihydrolipoyl)lysine + Propanoyl-CoA. Propanoyl-CoA + Enzyme N6-(dihydrolipoyl)lysine <=> CoA + Enzyme N6-(S-propyldihydrolipoyl)lysine (R10998, EC 2.3.1.168). Catalysed by 2-oxoisovalerate dehydrogenase E2 component (dihydrolipoyl transacylase): LOY40_10900.
* Enzyme N6-(dihydrolipoyl)lysine => Enzyme N6-(lipoyl)lysine. Enzyme N6-(dihydrolipoyl)lysine + NAD+ <=> Enzyme N6-(lipoyl)lysine + NADH + H+ (R07618, EC 1.8.1.4). Catalysed by dihydrolipoyl dehydrogenase: lpdA (LOY40_29055), lpdA (LOY40_07850), lpdA (LOY40_10895).
* Propenoyl-CoA => Propanoyl-CoA. Propanoyl-CoA + NADP+ <=> Propenoyl-CoA + NADPH + H+ (R00919, EC 1.3.1.-). Catalysed by acrylyl-CoA reductase (NADPH): LOY40_13230.
* 3-Oxopropanoate <=> beta-Alanine. L-Alanine + 3-Oxopropanoate <=> Pyruvate + beta-Alanine (R00907, EC 2.6.1.18). Catalysed by beta-alanine--pyruvate transaminase: LOY40_03590.
* beta-Alanine <=> 3-Oxopropanoate. beta-Alanine + 2-Oxoglutarate <=> 3-Oxopropanoate + L-Glutamate (R00908, EC 2.6.1.19). Catalysed by 4-aminobutyrate aminotransferase: LOY40_13245; 4-aminobutyrate aminotransferase / (S)-3-amino-2-methylpropionate transaminase / 5-aminovalerate transaminase: gabT (LOY40_14510).
* Acetyl-CoA => Malonyl-CoA. ATP + Acetyl-CoA + HCO3- <=> ADP + Orthophosphate + Malonyl-CoA (R00742, EC 6.4.1.2). Catalysed by acetyl-CoA carboxylase, biotin carboxylase subunit: accC (LOY40_03395); acetyl-CoA carboxylase carboxyl transferase subunit alpha: LOY40_23040; acetyl-CoA carboxylase carboxyl transferase subunit beta: accD (LOY40_19555); acetyl-CoA carboxylase biotin carboxyl carrier protein: accB (LOY40_03400).
* (S)-Methylmalonate semialdehyde => Propanoyl-CoA. (S)-Methylmalonate semialdehyde + CoA + NAD+ <=> Propanoyl-CoA + CO2 + NADH + H+ (R00935, EC 1.2.1.27). Catalysed by malonate-semialdehyde dehydrogenase (acetylating) / methylmalonate-semialdehyde dehydrogenase: LOY40_03595, LOY40_03660, LOY40_11485.
* Succinate <=> Succinyl-CoA. ATP + Succinate + CoA <=> ADP + Orthophosphate + Succinyl-CoA (R00405, EC 6.2.1.5). Catalysed by succinyl-CoA synthetase alpha subunit: sucD (LOY40_07860); succinyl-CoA synthetase beta subunit: sucC (LOY40_07855).

## Modules complete in this genome
* Methylcitrate cycle (M00982)
